One subsystem of OptFlux repository model yeast_7.6, a genome-scale metabolic model of Saccharomyces cerevisiae S288C: 8 reactions and 11 genes.
The model file names no subsystems; reactions are grouped by the subsystem or pathway that their identifiers have in BiGG, VMH, KEGG or MetaCyc, so a group may be only a fragment of its pathway.

1. 2-dehydropantoate 2-reductase
   2-dehydropantoate + H+ + NADPH → (R)-pantoate + NADP(+)  (cytoplasm)
   Genes: PAN5 [YHR063C]

2. 3-methyl-2-oxobutanoate hydroxymethyltransferase
   3-methyl-2-oxobutanoate + 5,10-methylenetetrahydrofolate + H2O → 2-dehydropantoate + THF  (mitochondrion)
   Genes: ECM31 [YBR176W]

3. acetolactate synthase
   H+ + 2 pyruvate → 2-acetyllactic acid + CO2  (mitochondrion)
   Genes: (ILV6 [YCL009C] and ILV2 [YMR108W]) or ILV2 [YMR108W]
   Evidence: PMID 8972574

4. dephospho-CoA kinase
   3'-dephospho-CoA + ATP → ADP + CoA + H+  (mitochondrion)
   Genes: CAB5 [YDR196C]

5. pantothenate kinase
   (R)-pantothenate + ATP → (R)-4'-phosphopantothenic acid + ADP + H+  (cytoplasm)
   Genes: CAB1 [YDR531W]

6. phosphopantothenate-cysteine ligase
   (R)-4'-phosphopantothenic acid + CTP + L-cysteine → CMP + diphosphate + H+ + N-[(R)-4-phosphonopantothenoyl]-L-cysteine  (cytoplasm)
   Genes: CAB2 [YIL083C]

7. phosphopantothenoylcysteine decarboxylase
   H+ + N-[(R)-4-phosphonopantothenoyl]-L-cysteine → CO2 + pantetheine 4'-phosphate  (cytoplasm)
   Genes: (CAB3 [YKL088W] and SIS2 [YKR072C] and VHS3 [YOR054C]) or (CAB3 [YKL088W] and SIS2 [YKR072C]) or (CAB3 [YKL088W] and VHS3 [YOR054C]) or CAB3 [YKL088W]

8. pantetheine-phosphate adenylyltransferase
   ATP + H+ + pantetheine 4'-phosphate → 3'-dephospho-CoA + diphosphate  (cytoplasm)
   Genes: CAB4 [YGR277C]
   Evidence: PMID 19266201

Subsystem: Pantothenate and CoA biosynthesis